One carbon pool by folate - Paenibacillus sp. FSL R5-0345
KEGG pathway paef00670
Organism: Paenibacillus sp. FSL R5-0345 (Prokaryotes > Bacteria > Bacilli > Paenibacillus)
Derived from the reference map by orthology, which does not show that the pathway is active here.
Class: Metabolism > Metabolism of cofactors and vitamins

C1-unit interconversion, prokaryotes (module M00140, complete in this genome):
1) Tetrahydrofolate <=> 5,10-Methylenetetrahydrofolate. 5,10-Methylenetetrahydrofolate + Glycine + H2O <=> Tetrahydrofolate + L-Serine (R00945, EC 2.1.2.1). Catalysed by glycine hydroxymethyltransferase: R50345_28825.
2) 5,10-Methylenetetrahydrofolate <=> 5,10-Methenyltetrahydrofolate. 5,10-Methylenetetrahydrofolate + NADP+ <=> 5,10-Methenyltetrahydrofolate + NADPH (R01220, EC 1.5.1.5). Catalysed by methylenetetrahydrofolate dehydrogenase (NADP+) / methenyltetrahydrofolate cyclohydrolase: R50345_21545.
3) 5,10-Methenyltetrahydrofolate <=> 10-Formyltetrahydrofolate. 5,10-Methenyltetrahydrofolate + H2O <=> 10-Formyltetrahydrofolate + H+ (R01655, EC 3.5.4.9). Catalysed by methylenetetrahydrofolate dehydrogenase (NADP+) / methenyltetrahydrofolate cyclohydrolase: R50345_21545.
4) 10-Formyltetrahydrofolate <=> Tetrahydrofolate. Tetrahydrofolate + Formate + ATP <=> ADP + Orthophosphate + 10-Formyltetrahydrofolate (R00943, EC 6.3.4.3). Catalysed by formate--tetrahydrofolate ligase: R50345_29030.

Further reactions:
5-Methyltetrahydrofolate <=> Tetrahydrofolate. 5-Methyltetrahydrofolate + L-Homocysteine <=> Tetrahydrofolate + L-Methionine (R00946, EC 2.1.1.13). Catalysed by 5-methyltetrahydrofolate--homocysteine methyltransferase: R50345_17020; methionine synthase / methylenetetrahydrofolate reductase (NADH): R50345_12530.
Tetrahydrofolate <=> 5,10-Methylenetetrahydrofolate. [Protein]-S8-aminomethyldihydrolipoyllysine + Tetrahydrofolate <=> Dihydrolipoylprotein + 5,10-Methylenetetrahydrofolate + Ammonia (R04125, EC 2.1.2.10). Catalysed by glycine cleavage system T protein (aminomethyltransferase): R50345_28300.
5,10-Methylenetetrahydrofolate <=> Dihydrofolate. dUMP + 5,10-Methylenetetrahydrofolate <=> Dihydrofolate + dTMP (R02101, EC 2.1.1.45). Catalysed by thymidylate synthase: R50345_16910.
Dihydrofolate <=> Tetrahydrofolate. Tetrahydrofolate + NAD+ <=> Dihydrofolate + NADH + H+ (R00936, EC 1.5.1.3). Catalysed by dihydrofolate reductase: R50345_16905.
Dihydrofolate <=> Tetrahydrofolate. Tetrahydrofolate + NADP+ <=> Dihydrofolate + NADPH + H+ (R00939, EC 1.5.1.3). Catalysed by dihydrofolate reductase: R50345_16905.
5,10-Methylenetetrahydrofolate => 5-Methyltetrahydrofolate. 5-Methyltetrahydrofolate + NAD+ <=> 5,10-Methylenetetrahydrofolate + NADH + H+ (R07168, EC 1.5.1.54). Catalysed by methionine synthase / methylenetetrahydrofolate reductase (NADH): R50345_12530.
5,10-Methenyltetrahydrofolate => Folinic acid. Folinic acid <=> 5,10-Methenyltetrahydrofolate + H2O (R02300, EC 2.1.2.10). Catalysed by glycine cleavage system T protein (aminomethyltransferase): R50345_28300.
Folinic acid => 5,10-Methenyltetrahydrofolate. ATP + Folinic acid + H+ <=> ADP + Orthophosphate + 5,10-Methenyltetrahydrofolate (R02301, EC 6.3.3.2). Catalysed by 5-formyltetrahydrofolate cyclo-ligase: R50345_04855.
5,10-Methenyltetrahydrofolate => Tetrahydrofolate. 5'-Phosphoribosylglycinamide + 5,10-Methenyltetrahydrofolate + H2O <=> 5'-Phosphoribosyl-N-formylglycinamide + Tetrahydrofolate (R04326, EC 2.1.2.2). Catalysed by phosphoribosylglycinamide formyltransferase 1: R50345_03250.
10-Formyltetrahydrofolate => Tetrahydrofolate. 10-Formyltetrahydrofolate + H2O <=> Formate + Tetrahydrofolate (R00944, EC 3.5.1.10). Catalysed by formyltetrahydrofolate deformylase: R50345_06210.
10-Formyltetrahydrofolate => Tetrahydrofolate. L-Methionyl-tRNA + 10-Formyltetrahydrofolate <=> Tetrahydrofolate + N-Formylmethionyl-tRNA (R03940, EC 2.1.2.9). Catalysed by methionyl-tRNA formyltransferase: R50345_12570.
10-Formyltetrahydrofolate <=> Tetrahydrofolate. 10-Formyltetrahydrofolate + 5'-Phosphoribosylglycinamide <=> Tetrahydrofolate + 5'-Phosphoribosyl-N-formylglycinamide (R04325, EC 2.1.2.2). Catalysed by phosphoribosylglycinamide formyltransferase 1: R50345_03250.
10-Formyltetrahydrofolate <=> Tetrahydrofolate. 10-Formyltetrahydrofolate + 1-(5'-Phosphoribosyl)-5-amino-4-imidazolecarboxamide <=> Tetrahydrofolate + 1-(5'-Phosphoribosyl)-5-formamido-4-imidazolecarboxamide (R04560, EC 2.1.2.3). Catalysed by phosphoribosylaminoimidazolecarboxamide formyltransferase / IMP cyclohydrolase: purH (R50345_03255).
Folate => Tetrahydrofolate. Tetrahydrofolate + 2 NAD+ <=> Folate + 2 NADH + 2 H+ (R00937, EC 1.5.1.3). Catalysed by dihydrofolate reductase: R50345_16905.
Folate => Tetrahydrofolate. Tetrahydrofolate + 2 NADP+ <=> Folate + 2 NADPH + 2 H+ (R00940, EC 1.5.1.3). Catalysed by dihydrofolate reductase: R50345_16905.
Folate <=> Dihydrofolate. Dihydrofolate + NAD+ <=> Folate + NADH + H+ (R02235, EC 1.5.1.3). Catalysed by dihydrofolate reductase: R50345_16905.
Folate <=> Dihydrofolate. Dihydrofolate + NADP+ <=> Folate + NADPH + H+ (R02236, EC 1.5.1.3). Catalysed by dihydrofolate reductase: R50345_16905.

Modules complete in this genome:
Tetrahydrofolate biosynthesis, GTP => THF (M00126)
C1-unit interconversion, prokaryotes (M00140)
Glycine cleavage system (M00621)
